Organism: Mus musculus
Category: Metabolite Pathway / Metabolic

## Summary
A triglyceride (TG, triacylglycerol, TAG, or triacylglyceride) is an ester derived from glycerol and three fatty acids. Triglycerides are the main constituents of body fat in humans and other animals, as well as vegetable fat. They are also present in the blood to enable the bidirectional transference of adipose fat and blood glucose from the liver, and are a major component of human skin oils. (Wikipedia) De novo biosynthesis of triglycerides is also known as the phosphatidic acid pathway, and it is mainly associated with the liver and adipose tissue. All membrane-localized enzymes are coloured dark green in the image. First, dihydroxyacetone phosphate (or glycerone phosphate) from glycolysis is used by the cytosolic enzyme glycerol-3-phosphate dehydrogenase [NAD(+)] to synthesize sn-glycerol 3-phosphate. Second, the mitochondrial outer membrane enzyme glycerol-3-phosphate acyltransferase esterifies an acyl-group to the sn-1 position of sn-glycerol 3-phosphate to form 1-acyl-sn-glycerol 3-phosphate (lysophosphatidic acid or LPA). The next three steps are localized to the endoplasmic reticulum membrane. The enzyme 1-acyl-sn-glycerol-3-phosphate acyltransferase converts LPA into phosphatidic acid (1,2-diacyl-sn-glycerol 3-phosphate) by esterifying an acyl-group to the sn-2 position of the glycerol backbone. Next, magnesium-dependent phosphatidate phosphatase catalyzes the conversion of phosphatidic acid into diacylglycerol. Last, the enzyme diacylglycerol O-acyltransferase synthesizes triacylglycerol from diacylglycerol and a fatty acyl-CoA.

## Proteins
Glycerol-3-phosphate dehydrogenase [NAD(+)], cytoplasmic (Gpd1, P13707); Glycerol-3-phosphate dehydrogenase [NAD(+)], cytoplasmic (Gpd1, Q5DTS5); Glycerol-3-phosphate acyltransferase; 1-acyl-sn-glycerol-3-phosphate acyltransferase

## Genes in the diagram
Gpam, Agpat1, Lpin1, Dgat1

## Metabolites
Adrenoyl-CoA; Coenzyme A; DG(20:3(8Z,11Z,14Z)/20:1(11Z)/0:0); Dihomo-γ-Linolenoyl-CoA; Dihydroxyacetone phosphate; Glycerol 3-phosphate; Gondoyl-CoA; Hydrogen Ion; LysoPA(20:3(8Z,11Z,14Z)/0:0); NAD; NADH; PA(20:3(8Z,11Z,14Z)/20:1(11Z)); Phosphate; TG(20:3(8Z,11Z,14Z)/20:1(11Z)/22:4(7Z,10Z,13Z,16Z)); Water

## Reactions among these elements
1. Dihydroxyacetone phosphate + NADH => Glycerol 3-phosphate + NAD; catalyst: Glycerol-3-phosphate dehydrogenase [NAD(+)], cytoplasmic (Gpd1)
2. Dihomo-γ-Linolenoyl-CoA + Glycerol 3-phosphate => Coenzyme A + LysoPA(20:3(8Z,11Z,14Z)/0:0); catalyst: Glycerol-3-phosphate acyltransferase (Gpam)
3. LysoPA(20:3(8Z,11Z,14Z)/0:0) + Gondoyl-CoA => Coenzyme A + PA(20:3(8Z,11Z,14Z)/20:1(11Z)); catalyst: 1-Acyl-sn-glycerol-3-phosphate acyltransferase
4. PA(20:3(8Z,11Z,14Z)/20:1(11Z)) + Water => DG(20:3(8Z,11Z,14Z)/20:1(11Z)/0:0) + Phosphate; catalyst: Phosphatidate phosphatase
5. DG(20:3(8Z,11Z,14Z)/20:1(11Z)/0:0) + Adrenoyl-CoA => TG(20:3(8Z,11Z,14Z)/20:1(11Z)/22:4(7Z,10Z,13Z,16Z)) + Coenzyme A; catalyst: Diacylglycerol O-acyltransferase

## References
PMID 3027100, PMID 3755721, PMID 3015943, PMID 1721057, PMID 16682971, PMID 16141072, PMID 9299423, PMID 14656967, PMID 15367102, PMID 11792863, PMID 11138012, PMID 9789033

Pathway: De Novo Triacylglycerol Biosynthesis TG(20:3(8Z,11Z,14Z)/20:1(11Z)/22:4(7Z,10Z,13Z,16Z)) (SMP0141491)